One subsystem of EMBL GEMs Serratia liquefaciens ATCC 27592, a genome-scale metabolic model of Serratia liquefaciens ATCC 27592: 4 reactions and 2 genes.
The model file names no subsystems; reactions are grouped by the subsystem or pathway that their identifiers have in BiGG, VMH, KEGG or MetaCyc, so a group may be only a fragment of its pathway.

1. Nicotinate-mononucleotide adenylyltransferase, EC 6.3.5.1
   ATP + Deamino-NAD+ + L-Glutamine + H2O => AMP + L-Glutamate + H+ + NAD+ + Diphosphate  (cytosol)
   Genes: M495_RS18415 [WP_020828185_1]

2. Nicotinamide ribonucleotide phosphohydrolase, EC 3.1.3.5
   H2O + NMN => Phosphate + N Ribosylnicotinamide C11H15N2O5  (cytosol)
   Genes: sucC [WP_020825677_1]

3. Nucleotide phosphatase, EC 2.4.2.1
   H+ + Nicotinate + Alpha-D-Ribose 1-phosphate => Phosphate + Nicotinate D-ribonucleoside  (cytosol)

4. Nicotinate D-ribonucleotide synthase (ATP), EC 2.7.1.173
   ATP + Nicotinate D-ribonucleoside => ADP + H+ + Nicotinate D-ribonucleotide  (cytosol)
   Genes: sucC [WP_020825677_1]

Subsystem: NAD Metabolism